One carbon pool by folate in Blattabacterium sp. (Mastotermes darwiniensis) str. MADAR
Subsystem of Path2Models BMID000000141697, a genome-scale metabolic model of Blattabacterium sp. (Mastotermes darwiniensis) str. MADAR. It holds 23 reactions and 9 genes.
The model assigns no subsystems; reactions are grouped by the KEGG pathway of their KEGG reaction, so a group may be only a fragment of its pathway. Arrows are two-way because the pipeline did not curate directions.

reaction | equation | compartment | EC | gene rule | PMID
MNXR5095_i: 5,10-Methylenetetrahydrofolate:dUMP C-methyltransferase | (6R)-5,10-methylenetetrahydrofolate + dUMP ⇌ dTMP + dihydrofolate(2-) | intracellular | 2.1.1.45 | MADAR_222 | -
MNXR14705_i: 5,6,7,8-tetrahydrofolate:NAD+ oxidoreductase | H(+) + NADH(2-) + dihydrofolate(2-) ⇌ (6S)-5,6,7,8-tetrahydrofolate + NAD(+) | intracellular | 1.5.1.3 | MADAR_173 | -
MNXR14999_i: dihydrofolate:NAD+ oxidoreductase | H(+) + NADH(2-) + folate ⇌ dihydrofolate(2-) + NAD(+) | intracellular | 1.5.1.3 | MADAR_173 | -
MNXR1561_i: 5,6,7,8-tetrahydrofolate:NADP+ oxidoreductase | H(+) + dihydrofolate(2-) + NADPH ⇌ NADP(+) + (6S)-5,6,7,8-tetrahydrofolate | intracellular | 1.5.1.3 | MADAR_173 | -
MNXR2269_i: dihydrofolate:NADP+ oxidoreductase | H(+) + NADPH + folate ⇌ dihydrofolate(2-) + NADP(+) | intracellular | 1.5.1.3 | MADAR_173 | -
MNXR3645_i: 5-methyltetrahydrofolate:NADP+ oxidoreductase | H(+) + (6R)-5,10-methylenetetrahydrofolate + NADPH ⇌ 5-methyltetrahydrofolate(2-) + NADP(+) | intracellular | 1.5.1.20, 1.7.99.5 | MADAR_169 | -
MNXR3644_i: 5-methyltetrahydrofolate:NAD+ oxidoreductase | H(+) + NADH(2-) + (6R)-5,10-methylenetetrahydrofolate ⇌ 5-methyltetrahydrofolate(2-) + NAD(+) | intracellular | 1.5.1.20 | MADAR_169 | -
MNXR3495_i: 5-Methyltetrahydrofolate:L-homocysteine S-methyltransferase | L-methionine zwitterion + (6S)-5,6,7,8-tetrahydrofolate ⇌ homocysteine zwitterion + 5-methyltetrahydrofolate(2-) | intracellular | 2.1.1.13, 2.1.1.14 | MADAR_498 | -
MNXR8683_i: 5-methyltetrahydrofolate:ferredoxin oxidoreductase | 2 H(+) + 2 reduced ferredoxin + (6R)-5,10-methylenetetrahydrofolate ⇌ 2 oxidized ferredoxin + 5-methyltetrahydrofolate(2-) | intracellular | 1.5.7.1 | MADAR_169 | -
MNXR14706_i: 5,6,7,8-tetrahydrofolate:NAD+ oxidoreductase | 2 H(+) + 2 NADH(2-) + folate ⇌ (6S)-5,6,7,8-tetrahydrofolate + 2 NAD(+) | intracellular | 1.5.1.3 | MADAR_173 | -
MNXR3643_i: 5,10-methylenetetrahydrofolate:NAD+ oxidoreductase | (6R)-5,10-methylenetetrahydrofolate + NAD(+) ⇌ NADH(2-) + (6R)-5,10-methenyltetrahydrofolate | intracellular | 1.5.1.15, 1.5.1.5 | MADAR_166 | -
MNXR15637_i: R04326 | H2O + N(1)-(5-phospho-D-ribosyl)glycinamide(1-) + (6R)-5,10-methenyltetrahydrofolate ⇌ 2 H(+) + N(2)-formyl-N(1)-(5-phospho-D-ribosyl)glycinamide(2-) + (6S)-5,6,7,8-tetrahydrofolate | intracellular | 2.1.2.2 | MADAR_205 | -
MNXR2551_i: 10-Formyltetrahydrofolate:5'-phosphoribosylglycinamide formyltransferase | H(+) + N(2)-formyl-N(1)-(5-phospho-D-ribosyl)glycinamide(2-) + (6S)-5,6,7,8-tetrahydrofolate ⇌ 10-formyltetrahydrofolate(2-) + N(1)-(5-phospho-D-ribosyl)glycinamide(1-) | intracellular | 2.1.2.2 | MADAR_205 or MADAR_204 | -
MNXR588_i: 10-Formyltetrahydrofolate:5'-phosphoribosyl-5-amino-4-imidazolecarboxamide formyltransferase | 10-formyltetrahydrofolate(2-) + 5-amino-1-(5-phospho-D-ribosyl)imidazole-4-carboxamide(2-) ⇌ 5-formamido-1-(5-phospho-D-ribosyl)imidazole-4-carboxamide(2-) + (6S)-5,6,7,8-tetrahydrofolate | intracellular | 2.1.2.3 | MADAR_204 or MADAR_205 | -
MNXR55550_i: S-aminomethyldihydrolipoylprotein:(6S)-tetrahydrofolate aminomethyltransferase (ammonia-forming) | NH4(+) + dihydrolipoylprotein + (6R)-5,10-methylenetetrahydrofolate ⇌ (6S)-5,6,7,8-tetrahydrofolate + S(8)-aminomethyldihydrolipoylprotein | intracellular | 2.1.2.10 | MADAR_425 | -
MNXR55425_i: 10-Formyltetrahydrofolate:L-methionyl-tRNA N-formyltransferase | (6S)-5,6,7,8-tetrahydrofolate + N-formylmethionyl-tRNA(fMet) ⇌ 10-formyltetrahydrofolate(2-) + Met-tRNA(Met) | intracellular | 2.1.2.9 | MADAR_553 | -
MNXR3641_i: 5,10-Methenyltetrahydrofolate 5-hydrolase (decyclizing) | H2O + (6R)-5,10-methenyltetrahydrofolate ⇌ H(+) + 10-formyltetrahydrofolate(2-) | intracellular | 3.5.4.9, 6.3.4.3 | MADAR_166 | -
MNXR2319_i: Formate:tetrahydrofolate ligase (ADP-forming) | ATP + formate + (6S)-5,6,7,8-tetrahydrofolate ⇌ 10-formyltetrahydrofolate(2-) + ADP + phosphate | intracellular | 3.5.4.9, 6.3.4.3 | MADAR_204 or MADAR_205 | -
MNXR14707_i: 5,6,7,8-tetrahydrofolate:NADP+ oxidoreductase | 2 H(+) + 2 NADPH + folate ⇌ 2 NADP(+) + (6S)-5,6,7,8-tetrahydrofolate | intracellular | 1.5.1.3 | MADAR_173 | -
MNXR3642_i: 5,10-methylenetetrahydrofolate:NADP+ oxidoreductase | (6R)-5,10-methylenetetrahydrofolate + NADP(+) ⇌ (6R)-5,10-methenyltetrahydrofolate + NADPH | intracellular | 1.5.1.5 | MADAR_166 | -
MNXR55428_i: S-Aminomethyldihydrolipoylprotein:(6S)-tetrahydrofolate aminomethyltransferase (ammonia-forming) | H2O + (6R)-5,10-methenyltetrahydrofolate ⇌ H(+) + 5-Formyltetrahydrofolate | intracellular | 2.1.2.10 | MADAR_425 | -
MNXR2619_i: 5,10-Methylenetetrahydrofolate:glycine hydroxymethyltransferase | (6R)-5,10-methylenetetrahydrofolate + H2O + glycine ⇌ L-serine + (6S)-5,6,7,8-tetrahydrofolate | intracellular | 2.1.2.1 | MADAR_425 | -
MNXR14750_i: 5,10-Methylenetetrahydrofolate:D-alanine 2-hydroxymethyltransferase | D-alanine zwitterion + (6R)-5,10-methylenetetrahydrofolate + H2O ⇌ 2-methylserine zwitterion + (6S)-5,6,7,8-tetrahydrofolate | intracellular | 2.1.2.7 | MADAR_425 | -

Genes: MADAR_205, MADAR_204, MADAR_222, MADAR_425, MADAR_173, MADAR_169, MADAR_166, MADAR_553, MADAR_498